KBase model GCF_000250675.2: Alternate Carbon Metabolism
Organism: Nocardia brasiliensis ATCC 700358
5 reactions and 5 genes.
The model file names no subsystems; reactions are grouped by the subsystem or pathway that their identifiers have in BiGG, VMH, KEGG or MetaCyc, so a group may be only a fragment of its pathway.

reaction | equation | compartment | EC | gene rule | PMID
rxn00816_c0: Lactose galactohydrolase | H2O + LACT ⇌ D-Glucose + Galactose | cytosol | 3.2.1.108, 3.2.1.23 | O3I_RS34155 and O3I_RS07270 and O3I_RS07285 | -
rxn08025_c0: Arbutin 6-phosphate glucohydrolase | H2O + Arbutin-6P ⇌ D-glucose-6-phosphate + Quinol | cytosol | 3.2.1.86 | O3I_RS14685 | -
rxn08655_c0: Glycolate oxidase | Glycolate + Ubiquinone-8 ⇌ Glyoxalate + Ubiquinol-8 | cytosol | - | O3I_RS23775 | -
rxn08656_c0: Glycolate oxidase | Glycolate + Menaquinone 8 → Glyoxalate + Menaquinol 8 | cytosol | - | O3I_RS23775 | -
rxn08657_c0: Glycolate oxidase | Glycolate + 2-Demethylmenaquinone 8 → Glyoxalate + 2-Demethylmenaquinol 8 | cytosol | - | O3I_RS23775 | -

Genes: O3I_RS34155, O3I_RS07270, O3I_RS07285, O3I_RS14685, O3I_RS23775